A KEGG organism pathway
Organism: Burkholderia sp. FERM BP-3421 (Prokaryotes > Bacteria > Betaproteobacteria > Burkholderia)
Derived from the reference map by orthology, which does not show that the pathway is active here.
Only part of this genome's gene assignments is listed here.

Reactions:
Chorismate => Anthranilate. Chorismate + L-Glutamine <=> Anthranilate + Pyruvate + L-Glutamate (R00986, EC 4.1.3.27). Catalysed by anthranilate synthase component I: trpE (Bsp3421_006431); anthranilate synthase component II: Bsp3421_006430.

The pathway described above: Phenazine biosynthesis - Burkholderia sp. FERM BP-3421
KEGG pathway burf00405
Class: Metabolism > Biosynthesis of other secondary metabolites
